AGORA2 Salmonella enterica subsp enterica serovar Montevideo str 556152: Thiamine metabolism
Organism: Salmonella enterica subsp enterica serovar Montevideo str 556152
14 reactions and 21 genes.

1. 4-amino-5-hydroxymethyl-2-methylpyrimidine synthetase (AHMMPS)
   5-amino-1-(5-phospho-D-ribosyl)imidazole + H2O => 4-Amino-5-hydroxymethyl-2-methylpyrimidine + glycolaldehyde + 0.5 O2 + phosphate  (cytosol)
   Genes: SEEM6152_RS36860

2. hydroxymethylpyrimidine kinase (ATP) (HMPK1), EC 2.7.1.49
   4-Amino-5-hydroxymethyl-2-methylpyrimidine + ATP => 4-Amino-2-methyl-5-phosphomethylpyrimidine + ADP + H+  (cytosol)
   Genes: SEEM6152_RS39930

3. phosphomethylpyrimidine kinase (PMPK), EC 2.7.4.7
   4-Amino-2-methyl-5-phosphomethylpyrimidine + ATP => 2-Methyl-4-amino-5-hydroxymethylpyrimidine diphosphate + ADP  (cytosol)
   Genes: 871586.3.3325_18.peg

4. thiamine-phosphate diphosphorylase (TMPPP), EC 2.5.1.3
   2-Methyl-4-amino-5-hydroxymethylpyrimidine diphosphate + 4-Methyl-5-(2-phosphoethyl)-thiazole + H+ => Diphosphate + Thiamin monophosphate  (cytosol)
   Genes: SEEM6152_RS36855

5. Thiamin Phosphatase (THMP), EC 3.1.3.1, 3.1.3.100, 3.1.3.2
   H2O + Thiamin monophosphate => phosphate + Thiamin  (cytosol)
   Genes: WP_000830105.1

6. thiamine kinase (TMK), EC 2.7.1.89
   ATP + Thiamin => ADP + H+ + Thiamin monophosphate  (cytosol)
   Genes: (SEEM6152_RS43090 or WP_001257320.1) or WP_001030541.1

7. thiamine-phosphate kinase (TMPK), EC 2.7.4.16
   ATP + Thiamin monophosphate => ADP + Thiamine diphosphate  (cytosol)
   Genes: WP_000752146.1 or SEEM6152_RS40505

8. Thiamine-phosphate diphosphorylase (TMPPP_1)
   2-Methyl-4-amino-5-hydroxymethylpyrimidine diphosphate + 4-Methyl-5-[2-(phosphonooxy)ethyl]-1,3-thiazole-2-carboxylate + 2 H+ <=> CO2 + Diphosphate + Thiamin monophosphate  (cytosol)
   Genes: 871586.3.2681_5.peg

9. thiaminase (TMN), EC 3.5.99.2
   H2O + Thiamin => 4-Amino-5-hydroxymethyl-2-methylpyrimidine + 4-Methyl-5-(2-hydroxyethyl)-thiazole + H+  (cytosol)
   Genes: WP_001237059.1 or SEEM6152_RS27760

10. 4-amino-2-methyl-5-phosphomethylpyrimidine synthetase (AMPMS2)
   5-amino-1-(5-phospho-D-ribosyl)imidazole + H2O + NAD+ => 4-Amino-2-methyl-5-phosphomethylpyrimidine + 2 Formate + 3 H+ + NADH  (cytosol)

11. 4-amino-2-methyl-5-phosphomethylpyrimidine synthetase (AMPMS3)
   5-amino-1-(5-phospho-D-ribosyl)imidazole + S-Adenosyl-L-methionine => 4-Amino-2-methyl-5-phosphomethylpyrimidine + carbon monoxide + 5-Deoxyadenosine + Formate + 2 H+ + L-methionine  (cytosol)
   Genes: 871586.3.2682_16.peg

12. tRNA uracil 4-sulfurtransferase (THII)
   Adenylyl-[ThiS protein] + S-sulfanylcysteine-[IscS protein] + NADPH <=> AMP + HS-[IscS protein] + NADP+ + Thiocarboxy-[ThiS protein]  (cytosol)
   Genes: 871586.3.3443_21.peg

13. Thiazole synthase (DXYTST)
   1-deoxy-D-xylulose 5-phosphate + Iminoglycine + Thiocarboxy-[ThiS protein] <=> 2-[(2R,5Z)-2-Carboxy-4-methylthiazol-5(2H)-ylidene]ethyl phosphate + 2 H2O + H+ + [ThiS protein]  (cytosol)
   Genes: 871586.3.2678.peg

14. thiazole phosphate synthesis (THZPSN)
   ATP + L-cysteine + 1-deoxy-D-xylulose 5-phosphate + L-tyrosine => 4-Hydroxy-benzyl alcohol + 4-Methyl-5-(2-phosphoethyl)-thiazole + L-alanine + AMP + CO2 + H2O + H+ + Diphosphate  (cytosol)
   Genes: SEEM6152_RS36840 and (SEEM6152_RS36845 or WP_001166828.1) and SEEM6152_RS36850 and unknown genes and WP_000143859.1

Genes: SEEM6152_RS36860, 871586.3.2682_16.peg, 871586.3.2678.peg, SEEM6152_RS39930, 871586.3.3325_18.peg, 871586.3.3443_21.peg, WP_000830105.1, SEEM6152_RS36840, SEEM6152_RS36845, WP_001166828.1, SEEM6152_RS36850, WP_000143859.1, SEEM6152_RS43090, WP_001257320.1, WP_001030541.1, WP_001237059.1, SEEM6152_RS27760, WP_000752146.1, SEEM6152_RS40505, SEEM6152_RS36855, 871586.3.2681_5.peg